One subsystem of AGORA2 Streptococcus agalactiae CCUG 44186, a genome-scale metabolic model of Streptococcus agalactiae CCUG 44186, version 2.01: 6 reactions and 5 genes.

- ATP + myo-inositol 1,3,4,6-tetrakisphosphate(8-) -> ADP + proton + myo-inositol 1,3,4,5,6-pentakisphosphate(10-) in the cytosol. ATP:1D-Myo-Inositol-1, 3, 4, 6-Tetrakisphosphate 5-Phosphotransferase (EC 2.7.1.140), encoded by WP_001879117.1 or SAG0074_RS115285.
- Water + myo-inositol hexakisphosphate(12-) <-> myo-inositol 1,3,4,5,6-pentakisphosphate(10-) + hydrogenphosphate in the cytosol. myo-Inositol-hexakisphosphate 6-phosphohydrolase, encoded by SAG0074_RS112750.
- Water + 1D-myo-inositol 1-phosphate(2-) -> myo-inositol + hydrogenphosphate in the cytosol. Myo-Inositol 1-Phosphatase (EC 3.1.3.25), encoded by SAG0074_RS117505.
- Water + 1D-myo-inositol 3-phosphate(2-) -> myo-inositol + hydrogenphosphate in the cytosol. Myo-Inositol 3-Phosphatase (EC 3.1.3.25), encoded by SAG0074_RS117505.
- Water + 1D-myo-inositol 4-phosphate(2-) -> myo-inositol + hydrogenphosphate in the cytosol. Myo-Inositol 4-Phosphatase (EC 3.1.3.25), encoded by SAG0074_RS117505.
- ATP + 1-phosphatidyl-1D-myo-inositol 4-phosphate(3-) <-> ADP + proton + phosphatidylinositol 4,5-bisphosphate in the cytosol. ATP:1-phosphatidyl-1D-myo-inositol-4-phosphate 5-phosphotransferase, encoded by QOR44_RS03075.

Genes: WP_001879117.1, SAG0074_RS115285, SAG0074_RS117505, SAG0074_RS112750, QOR44_RS03075

Subsystem: Inositol phosphate metabolism